Transport, extracellular in an organism or community that the file does not name
Subsystem of YT_bin_37_pep (JianfengLiu1/Biohydrogen_GEMs_iMeta), a genome-scale metabolic model of an organism or community that the file does not name. It holds 23 reactions and 9 genes.
The model file names no subsystems; reactions are grouped by the subsystem or pathway that their identifiers have in BiGG, VMH, KEGG or MetaCyc, so a group may be only a fragment of its pathway.

1. Acetaldehyde reversible transport
   Acetaldehyde [extracellular space] <-> Acetaldehyde [cytosol]
   Genes: none (spontaneous)

2. N-acetylneuraminate proton symport
   N-Acetylneuraminate [extracellular space] + H+ [extracellular space] -> N-Acetylneuraminate [cytosol] + H+ [cytosol]

3. Benzoate transport (diffusion)
   Benzoate [extracellular space] <-> Benzoate [cytosol]
   Genes: none (spontaneous)

4. CO2 transporter via diffusion
   CO2 [extracellular space] <-> CO2 [cytosol]
   Genes: none (spontaneous)

5. Deoxyribose transport via ABC system
   ATP [cytosol] + Deoxyribose [extracellular space] + H2O [cytosol] -> ADP [cytosol] + Deoxyribose [cytosol] + H+ [cytosol] + Phosphate [cytosol]
   Genes: YT_bin_37_GM000592 and YT_bin_37_GM000976

6. Iron  II  transport
   Fe2+ [extracellular space] -> Fe2+ [cytosol]
   Genes: YT_bin_37_GM001056

7. Guanine transport
   Guanine [extracellular space] <-> Guanine [cytosol]
   Genes: YT_bin_37_GM000395

8. Guanine reversible transport via proton symport
   Guanine [extracellular space] + H+ [extracellular space] -> Guanine [cytosol] + H+ [cytosol]
   Genes: YT_bin_37_GM001263

9. H2O transport via diffusion
   H2O [extracellular space] <-> H2O [cytosol]
   Genes: none (spontaneous)

10. Hypoxanthine reversible transport via proton symport
   H+ [extracellular space] + Hypoxanthine [extracellular space] -> H+ [cytosol] + Hypoxanthine [cytosol]
   Genes: YT_bin_37_GM001263

11. Potassium reversible transport  via proton symport
   H+ [extracellular space] + Potassium [extracellular space] -> H+ [cytosol] + Potassium [cytosol]
   Genes: YT_bin_37_GM000358 or YT_bin_37_GM000359

12. Melibiose transport in via symport
   H+ [extracellular space] + Melibiose [extracellular space] -> H+ [cytosol] + Melibiose [cytosol]

13. Nicotinic acid transport
   Nicotinate [extracellular space] <-> Nicotinate [cytosol]
   Genes: YT_bin_37_GM001534

14. Putrescine/ornithine antiporter
   Ornithine [cytosol] + Putrescine [extracellular space] <-> Ornithine [extracellular space] + Putrescine [cytosol]
   Genes: YT_bin_37_GM000047

15. Thymine reversible transport via facilated diffusion
   Thymine [extracellular space] <-> Thymine [cytosol]
   Genes: YT_bin_37_GM000395

16. Uracil transport via facilated diffusion
   Uracil [extracellular space] <-> Uracil [cytosol]
   Genes: YT_bin_37_GM000395

Boundary reactions, cytosol, both ways: (R)-Propane-1,2-diol; D-Aspartate.

Boundary reactions, extracellular space, both ways: L Arabinitol; Nitric oxide; Urea; L-Homoserine.

Boundary reactions, extracellular space, enters the system: Formate.